Organism: Homo sapiens
Category: Metabolic

Description
A triglyceride (TG, triacylglycerol, TAG, or triacylglyceride) is an ester derived from glycerol and three fatty acids. Triglycerides are the main constituents of body fat in humans and other animals, as well as vegetable fat. They are also present in the blood to enable the bidirectional transference of adipose fat and blood glucose from the liver, and are a major component of human skin oils. (Wikipedia) De novo biosynthesis of triglycerides is also known as the phosphatidic acid pathway, and it is mainly associated with the liver and adipose tissue. All membrane-localized enzymes are coloured dark green in the image. First, dihydroxyacetone phosphate (or glycerone phosphate) from glycolysis is used by the cytosolic enzyme glycerol-3-phosphate dehydrogenase [NAD(+)] to synthesize sn-glycerol 3-phosphate. Second, the mitochondrial outer membrane enzyme glycerol-3-phosphate acyltransferase esterifies an acyl-group to the sn-1 position of sn-glycerol 3-phosphate to form 1-acyl-sn-glycerol 3-phosphate (lysophosphatidic acid or LPA). The next three steps are localized to the endoplasmic reticulum membrane. The enzyme 1-acyl-sn-glycerol-3-phosphate acyltransferase converts LPA into phosphatidic acid (1,2-diacyl-sn-glycerol 3-phosphate) by esterifying an acyl-group to the sn-2 position of the glycerol backbone. Next, magnesium-dependent phosphatidate phosphatase catalyzes the conversion of phosphatidic acid into diacylglycerol. Last, the enzyme diacylglycerol O-acyltransferase synthesizes triacylglycerol from diacylglycerol and a fatty acyl-CoA.

Proteins
Glycerol-3-phosphate acyltransferase 1, mitochondrial (GPAM, Q9HCL2); Glycerol-3-phosphate dehydrogenase [NAD(+)], cytoplasmic (GPD1, P21695); 1-acyl-sn-glycerol-3-phosphate acyltransferase alpha (AGPAT1, Q99943); Diacylglycerol O-acyltransferase 1 (DGAT1, O75907); Phosphatidate phosphatase LPIN1 (LPIN1, Q14693)

Metabolites
Clupanodonoyl-CoA; Coenzyme A; DG(22:2(13Z,16Z)/18:4(6Z,9Z,12Z,15Z)/0:0); Dihydroxyacetone phosphate; Docosadienoyl-CoA; Glycerol 3-phosphate; Hydrogen Ion; LPA(22:2(13Z,16Z)/0:0); NAD; NADH; PA(22:2(13Z,16Z)/18:4(6Z,9Z,12Z,15Z)); Phosphate; Stearidonoyl-CoA; TG(22:2(13Z,16Z)/18:4(6Z,9Z,12Z,15Z)/22:5(7Z,10Z,13Z,16Z,19Z)); Water

Reactions and transport
1. NADH + Dihydroxyacetone phosphate + Hydrogen Ion => NAD + Glycerol 3-phosphate; enzyme: Glycerol-3-phosphate dehydrogenase [NAD(+)], cytoplasmic (GPD1)
2. Docosadienoyl-CoA + Glycerol 3-phosphate => Coenzyme A + LPA(22:2(13Z,16Z)/0:0); enzyme: Glycerol-3-phosphate acyltransferase 1, mitochondrial (GPAM)
3. LPA(22:2(13Z,16Z)/0:0) + Stearidonoyl-CoA => Coenzyme A + PA(22:2(13Z,16Z)/18:4(6Z,9Z,12Z,15Z)); enzyme: 1-acyl-sn-glycerol-3-phosphate acyltransferase alpha (AGPAT1)
4. Water + PA(22:2(13Z,16Z)/18:4(6Z,9Z,12Z,15Z)) => DG(22:2(13Z,16Z)/18:4(6Z,9Z,12Z,15Z)/0:0) + Phosphate; enzyme: Phosphatidate phosphatase LPIN1 (LPIN1)
5. Clupanodonoyl-CoA + DG(22:2(13Z,16Z)/18:4(6Z,9Z,12Z,15Z)/0:0) => Coenzyme A + TG(22:2(13Z,16Z)/18:4(6Z,9Z,12Z,15Z)/22:5(7Z,10Z,13Z,16Z,19Z)); enzyme: Diacylglycerol O-acyltransferase 1 (DGAT1)

Linked pathways
Glycolysis via Dihydroxyacetone phosphate

References
PMID 18238778, PMID 21873652, PMID 16214399, PMID 8944226, PMID 24549054, PMID 7772607, PMID 14702039, PMID 17974005

Pathway: De Novo Triacylglycerol Biosynthesis TG(22:2(13Z,16Z)/18:4(6Z,9Z,12Z,15Z)/22:5(7Z,10Z,13Z,16Z,19Z)) (SMP0025181, PW026056)